A KEGG organism pathway
Organism: Daphnia pulex (common water flea) (Eukaryotes > Animals > other Arthropods > Crustaceans) (part 4 of 11)
The steps and any description are KEGG's general ones. This genome's genes are matched to them by orthology.

## Reaction sequence 57
5) (GlcN)1 (Ino(acyl)-P)1 (Man)1 <=> (GlcN)1 (Ino(acyl)-P)1 (Man)2. G00146 + Dolichyl phosphate D-mannose <=> G13128 + Dolichyl phosphate (R12350, EC 2.4.1.-). Catalysed by GPI mannosyltransferase 2: DAPPUDRAFT_57916.
6) (GlcN)1 (Ino(acyl)-P)1 (Man)2 <=> (GlcN)1 (Ino(acyl)-P)1 (Man)2 (EtN)1 (P)1. G13128 + Phosphatidylethanolamine <=> G00148 + 1,2-Diacyl-sn-glycerol (R12351, EC 2.7.-.-). Catalysed by GPI ethanolamine phosphate transferase 1: DAPPUDRAFT_302216.
7) (GlcN)1 (Ino(acyl)-P)1 (Man)2 (EtN)1 (P)1 <=> (GlcN)1 (Ino(acyl)-P)1 (Man)3 (EtN)1 (P)1. Dolichyl phosphate D-mannose + G00148 <=> Dolichyl phosphate + G00149 (R05922, EC 2.4.1.-). Catalysed by GPI mannosyltransferase 3: DAPPUDRAFT_197829.
8) (GlcN)1 (Ino(acyl)-P)1 (Man)3 (EtN)1 (P)1 <=> (GlcN)1 (Ino(acyl)-P)1 (Man)3 (EtN)2 (P)2. Phosphatidylethanolamine + G00149 <=> 1,2-Diacyl-sn-glycerol + G13044 (R08107, EC 2.7.-.-). Catalysed by GPI ethanolamine phosphate transferase 2/3 subunit F: DAPPUDRAFT_300687; GPI ethanolamine phosphate transferase 3 subunit O: DAPPUDRAFT_95346.
9) (GlcN)1 (Ino(acyl)-P)1 (Man)3 (EtN)2 (P)2 <=> (GlcN)1 (Ino(acyl)-P)1 (Man)3 (EtN)3 (P)3. Phosphatidylethanolamine + G13044 <=> 1,2-Diacyl-sn-glycerol + G13152 (R12702, EC 2.7.-.-). Catalysed by GPI ethanolamine phosphate transferase 2/3 subunit F: DAPPUDRAFT_300687; ethanolamine phosphate transferase 2 subunit G: DAPPUDRAFT_305035.

## Reaction sequence 58 (genes listed for only part of it)
1) alpha-D-Glucose <=> alpha-D-Glucose 6-phosphate. Reaction R01786 (DAPPUDRAFT_300056, DAPPUDRAFT_307951), as in step 1 of reaction sequence 43.
2) alpha-D-Glucose 6-phosphate <=> D-Fructose 6-phosphate. Reaction R13199 (DAPPUDRAFT_302344), as in step 9 of reaction sequence 5.
3) D-Fructose 6-phosphate <=> D-Fructose 1,6-bisphosphate. ATP + D-Fructose 6-phosphate <=> ADP + D-Fructose 1,6-bisphosphate (R00756, EC 2.7.1.11). Catalysed by 6-phosphofructokinase 1: DAPPUDRAFT_42792.
4) D-Fructose 1,6-bisphosphate <=> Glycerone phosphate + D-Glyceraldehyde 3-phosphate. Reaction R01068 (DAPPUDRAFT_188180), as in step 5 of reaction sequence 56.
5) Glycerone phosphate <=> D-Glyceraldehyde 3-phosphate. Reaction R01015. No gene is listed for this step.
6) D-Glyceraldehyde 3-phosphate <=> 3-Phospho-D-glyceroyl phosphate. Reaction R01061 (DAPPUDRAFT_302823), as in step 3 of reaction sequence 56.
7) 3-Phospho-D-glyceroyl phosphate <=> 3-Phospho-D-glycerate. Reaction R01512 (DAPPUDRAFT_299795), as in step 2 of reaction sequence 56.
8) 3-Phospho-D-glycerate <=> 2-Phospho-D-glycerate. 2-Phospho-D-glycerate <=> 3-Phospho-D-glycerate (R01518, EC 5.4.2.11). Catalysed by 2,3-bisphosphoglycerate-dependent phosphoglycerate mutase: DAPPUDRAFT_222210.
9) 2-Phospho-D-glycerate <=> Phosphoenolpyruvate. 2-Phospho-D-glycerate <=> Phosphoenolpyruvate + H2O (R00658, EC 4.2.1.11). Catalysed by enolase 1/2/3: ENO (DAPPUDRAFT_347595).
10) Phosphoenolpyruvate <=> Pyruvate. ATP + Pyruvate <=> ADP + Phosphoenolpyruvate (R00200, EC 2.7.1.40). Catalysed by pyruvate kinase: DAPPUDRAFT_334106.

## Reaction sequence 59 (genes listed for only part of it)
1) D-Ribulose 1,5-bisphosphate <=> 2-Phosphoglycolate + 3-Phospho-D-glycerate. Reaction R03140. No gene is listed for this step.
2) 2-Phosphoglycolate <=> Glycolate. 2-Phosphoglycolate + H2O <=> Glycolate + Orthophosphate (R01334, EC 3.1.3.18). Catalysed by phosphoglycolate phosphatase: DAPPUDRAFT_188403.
3) Glycolate + Oxygen <=> Glyoxylate + Hydrogen peroxide (R00475, EC 1.1.3.15). Catalysed by (S)-2-hydroxy-acid oxidase: DAPPUDRAFT_304364, DAPPUDRAFT_305470.
4) Hydrogen peroxide => Oxygen. 2 Hydrogen peroxide <=> Oxygen + 2 H2O (R00009, EC 1.11.1.6). Catalysed by catalase: DAPPUDRAFT_308727.
5) From the product of step 3: Glyoxylate + L-Glutamate <=> 2-Oxoglutarate + Glycine. Glycine + 2-Oxoglutarate <=> Glyoxylate + L-Glutamate (R00372, EC 2.6.1.44). Catalysed by alanine-glyoxylate transaminase / (R)-3-amino-2-methylpropionate-pyruvate transaminase: DAPPUDRAFT_128102; alanine-glyoxylate transaminase / serine-glyoxylate transaminase / serine-pyruvate transaminase: DAPPUDRAFT_301497, DAPPUDRAFT_303807.
* Alternative to step 5: Glyoxylate <=> Glycine. L-Alanine + Glyoxylate <=> Pyruvate + Glycine (R00369, EC 2.6.1.44). Catalysed by alanine-glyoxylate transaminase / (R)-3-amino-2-methylpropionate-pyruvate transaminase: DAPPUDRAFT_128102; alanine-glyoxylate transaminase / serine-glyoxylate transaminase / serine-pyruvate transaminase: DAPPUDRAFT_301497, DAPPUDRAFT_303807.
6) Glycine <=> L-Serine. Reaction R00945 (DAPPUDRAFT_301155, DAPPUDRAFT_52799), as in step 1 of reaction sequence 27.
7) L-Serine + Glyoxylate <=> Hydroxypyruvate + Glycine (R00588, EC 2.6.1.45). Catalysed by alanine-glyoxylate transaminase / serine-glyoxylate transaminase / serine-pyruvate transaminase: DAPPUDRAFT_301497, DAPPUDRAFT_303807.
8) Hydroxypyruvate <=> D-Glycerate. D-Glycerate + NAD+ <=> Hydroxypyruvate + NADH + H+ (R01388, EC 1.1.1.81). Catalysed by glyoxylate/hydroxypyruvate reductase: DAPPUDRAFT_207744. Alternatively: D-Glycerate + NADP+ <=> Hydroxypyruvate + NADPH + H+ (R01392, EC 1.1.1.79, 1.1.1.81). Catalysed by glyoxylate/hydroxypyruvate reductase: DAPPUDRAFT_207744.
9) D-Glycerate <=> 3-Phospho-D-glycerate. Reaction R01514. No gene is listed for this step.
10) From the product of step 7: Glycine <=> Ammonia. Reaction R01221 (DAPPUDRAFT_210308, DAPPUDRAFT_197043, DAPPUDRAFT_308047, DAPPUDRAFT_53137), as in step 4 of reaction sequence 30.

## Reaction sequence 60 (genes listed for only part of it)
1) GTP <=> Formamidopyrimidine nucleoside triphosphate. Reaction R00428 (Punch), as in step 1 of reaction sequence 14.
2) Formamidopyrimidine nucleoside triphosphate <=> 2,5-Diaminopyrimidine nucleoside triphosphate. Reaction R05046 (Punch), as in step 2 of reaction sequence 14.
3) 2,5-Diaminopyrimidine nucleoside triphosphate <=> 2,5-Diamino-6-(5'-triphosphoryl-3',4'-trihydroxy-2'-oxopentyl)-amino-4-oxopyrimidine. Reaction R05048 (Punch), as in step 3 of reaction sequence 14.
4) 2,5-Diamino-6-(5'-triphosphoryl-3',4'-trihydroxy-2'-oxopentyl)-amino-4-oxopyrimidine <=> 7,8-Dihydroneopterin 3'-triphosphate. Reaction R04639 (Punch), as in step 4 of reaction sequence 14.
5) 7,8-Dihydroneopterin 3'-triphosphate <=> Dihydroneopterin phosphate. Reaction R04638. No gene is listed for this step.
6) Dihydroneopterin phosphate <=> 7,8-Dihydroneopterin. Reaction R04621. No gene is listed for this step.
* Alternative to steps 5-6: 7,8-Dihydroneopterin 3'-triphosphate <=> 7,8-Dihydroneopterin. 7,8-Dihydroneopterin 3'-triphosphate + 3 H2O <=> 7,8-Dihydroneopterin + 3 Orthophosphate (R04620, EC 3.1.3.1). Catalysed by alkaline phosphatase: DAPPUDRAFT_194087, DAPPUDRAFT_228306, DAPPUDRAFT_269431, DAPPUDRAFT_319945, DAPPUDRAFT_328304.
7) 7,8-Dihydroneopterin <=> 6-(Hydroxymethyl)-7,8-dihydropterin. Reaction R03504. No gene is listed for this step.
8) 6-(Hydroxymethyl)-7,8-dihydropterin <=> 6-Hydroxymethyl-7,8-dihydropterin diphosphate. Reaction R03503. No gene is listed for this step.
9) From the product of step 7: 6-(Hydroxymethyl)-7,8-dihydropterin <=> Dihydropteroate. Reaction R03066. No gene is listed for this step.
10) From the product of step 8: 6-Hydroxymethyl-7,8-dihydropterin diphosphate <=> Dihydropteroate. Reaction R03067. No gene is listed for this step.
11) Dihydropteroate <=> Dihydrofolate. ATP + Dihydropteroate + L-Glutamate <=> ADP + Orthophosphate + Dihydrofolate (R02237, EC 6.3.2.17). Catalysed by folylpolyglutamate synthase: DAPPUDRAFT_205741.
12) Dihydrofolate <=> Tetrahydrofolate. Tetrahydrofolate + NAD+ <=> Dihydrofolate + NADH + H+ (R00936, EC 1.5.1.3). Catalysed by dihydrofolate reductase: DAPPUDRAFT_240087, DAPPUDRAFT_301858. Alternatively: Tetrahydrofolate + NADP+ <=> Dihydrofolate + NADPH + H+ (R00939, EC 1.5.1.3). Catalysed by dihydrofolate reductase: DAPPUDRAFT_240087, DAPPUDRAFT_301858.

## Reaction sequence 61 (genes listed for only part of it)
1) L-Leucine <=> 4-Methyl-2-oxopentanoate. L-Leucine + 2-Oxoglutarate <=> 4-Methyl-2-oxopentanoate + L-Glutamate (R01090, EC 2.6.1.42). Catalysed by branched-chain amino acid aminotransferase: DAPPUDRAFT_300660.
2) 4-Methyl-2-oxopentanoate + Enzyme N6-(lipoyl)lysine => [Dihydrolipoyllysine-residue (2-methylpropanoyl)transferase] S-(3-methylbutanoyl)dihydrolipoyllysine. 4-Methyl-2-oxopentanoate + Thiamin diphosphate <=> 3-Methyl-1-hydroxybutyl-ThPP + CO2 (R07601, EC 1.2.4.4). Catalysed by 2-oxoisovalerate dehydrogenase E1 component subunit alpha: DAPPUDRAFT_301077; 2-oxoisovalerate dehydrogenase E1 component subunit beta: DAPPUDRAFT_300984. Then: 3-Methyl-1-hydroxybutyl-ThPP + Enzyme N6-(lipoyl)lysine <=> [Dihydrolipoyllysine-residue (2-methylpropanoyl)transferase] S-(3-methylbutanoyl)dihydrolipoyllysine + Thiamin diphosphate (R07602, EC 1.2.4.4). Catalysed by 2-oxoisovalerate dehydrogenase E1 component subunit alpha: DAPPUDRAFT_301077; 2-oxoisovalerate dehydrogenase E1 component subunit beta: DAPPUDRAFT_300984.
3) [Dihydrolipoyllysine-residue (2-methylpropanoyl)transferase] S-(3-methylbutanoyl)dihydrolipoyllysine <=> 3-Methylbutanoyl-CoA + Enzyme N6-(dihydrolipoyl)lysine. 3-Methylbutanoyl-CoA + Enzyme N6-(dihydrolipoyl)lysine <=> CoA + [Dihydrolipoyllysine-residue (2-methylpropanoyl)transferase] S-(3-methylbutanoyl)dihydrolipoyllysine (R04097, EC 2.3.1.168). Catalysed by 2-oxoisovalerate dehydrogenase E2 component (dihydrolipoyl transacylase): DAPPUDRAFT_192475.
4) Enzyme N6-(dihydrolipoyl)lysine <=> Enzyme N6-(lipoyl)lysine. Reaction R07618 (DAPPUDRAFT_197043), as in step 6 of reaction sequence 4.
5) From the product of step 3: 3-Methylbutanoyl-CoA <=> 3-Methylcrotonyl-CoA. 3-Methylbutanoyl-CoA + FAD <=> 3-Methylcrotonyl-CoA + FADH2 (R04095, EC 1.3.8.4, 1.3.8.7). Catalysed by acyl-CoA dehydrogenase: DAPPUDRAFT_188892, DAPPUDRAFT_49331, DAPPUDRAFT_62934; isovaleryl-CoA dehydrogenase: DAPPUDRAFT_53968.
6) 3-Methylcrotonyl-CoA <=> 3-Methylglutaconyl-CoA. ATP + 3-Methylcrotonyl-CoA + HCO3- <=> ADP + Orthophosphate + 3-Methylglutaconyl-CoA (R04138, EC 6.4.1.4). Catalysed by 3-methylcrotonyl-CoA carboxylase alpha subunit: DAPPUDRAFT_302840; 3-methylcrotonyl-CoA carboxylase beta subunit: DAPPUDRAFT_303340.
7) 3-Methylglutaconyl-CoA <=> (S)-3-Hydroxy-3-methylglutaryl-CoA. Reaction R02085. No gene is listed for this step.
8) (S)-3-Hydroxy-3-methylglutaryl-CoA <=> Acetoacetate. (S)-3-Hydroxy-3-methylglutaryl-CoA <=> Acetyl-CoA + Acetoacetate (R01360, EC 4.1.3.4). Catalysed by hydroxymethylglutaryl-CoA lyase: DAPPUDRAFT_307444.

## Reaction sequence 62 (genes listed for only part of it)
1) Oxaloacetate <=> Phosphoenolpyruvate. GTP + Oxaloacetate <=> GDP + Phosphoenolpyruvate + CO2 (R00431, EC 4.1.1.32). Catalysed by phosphoenolpyruvate carboxykinase (GTP): DAPPUDRAFT_212175, DAPPUDRAFT_314004. Alternatively: ITP + Oxaloacetate <=> IDP + Phosphoenolpyruvate + CO2 (R00726, EC 4.1.1.32). Catalysed by phosphoenolpyruvate carboxykinase (GTP): DAPPUDRAFT_212175, DAPPUDRAFT_314004.
2) Phosphoenolpyruvate <=> 2-Phospho-D-glycerate. Reaction R00658 (ENO), as in step 9 of reaction sequence 58.
3) 2-Phospho-D-glycerate <=> 3-Phospho-D-glycerate. Reaction R01518 (DAPPUDRAFT_222210), as in step 8 of reaction sequence 58.
4) 3-Phospho-D-glycerate <=> 3-Phospho-D-glyceroyl phosphate. Reaction R01512 (DAPPUDRAFT_299795), as in step 2 of reaction sequence 56.
5) 3-Phospho-D-glyceroyl phosphate <=> D-Glyceraldehyde 3-phosphate. Reaction R01061 (DAPPUDRAFT_302823), as in step 3 of reaction sequence 56.
6) D-Glyceraldehyde 3-phosphate <=> Glycerone phosphate. Reaction R01015. No gene is listed for this step.
7) Glycerone phosphate + D-Glyceraldehyde 3-phosphate <=> D-Fructose 1,6-bisphosphate. Reaction R01068 (DAPPUDRAFT_188180), as in step 5 of reaction sequence 56.
8) D-Fructose 1,6-bisphosphate <=> D-Fructose 6-phosphate. Reaction R00762 (DAPPUDRAFT_227042), as in step 6 of reaction sequence 56.

## Reaction sequence 63 (genes listed for only part of it)
1) L-Methionine <=> S-Adenosyl-L-methionine. Reaction R00177 (DAPPUDRAFT_220996, DAPPUDRAFT_299978), as in step 1 of reaction sequence 24.
2) S-Adenosyl-L-methionine <=> S-Adenosylmethioninamine. S-Adenosyl-L-methionine + H+ <=> S-Adenosylmethioninamine + CO2 (R00178, EC 4.1.1.50). Catalysed by S-adenosylmethionine decarboxylase: DAPPUDRAFT_327975.
3) S-Adenosylmethioninamine <=> 5'-Methylthioadenosine. S-Adenosylmethioninamine + Putrescine <=> 5'-Methylthioadenosine + Spermidine (R01920, EC 2.5.1.16). Catalysed by spermidine synthase: DAPPUDRAFT_304917.
4) 5'-Methylthioadenosine <=> 5-Methylthio-D-ribose. Reaction R01401. No gene is listed for this step.
5) 5-Methylthio-D-ribose <=> S-Methyl-5-thio-D-ribose 1-phosphate. Reaction R04143. No gene is listed for this step.
6) S-Methyl-5-thio-D-ribose 1-phosphate <=> S-Methyl-5-thio-D-ribulose 1-phosphate (R04420, EC 5.3.1.23). Catalysed by methylthioribose-1-phosphate isomerase: DAPPUDRAFT_308831.
7) S-Methyl-5-thio-D-ribulose 1-phosphate <=> 2,3-Diketo-5-methylthiopentyl-1-phosphate. Reaction R07392. No gene is listed for this step.
8) 2,3-Diketo-5-methylthiopentyl-1-phosphate <=> 2-Hydroxy-3-keto-5-methylthiopentenyl-1-phosphate. Reaction R07393. No gene is listed for this step.
9) 2-Hydroxy-3-keto-5-methylthiopentenyl-1-phosphate <=> 1,2-Dihydroxy-5-(methylthio)pent-1-en-3-one. Reaction R07394. No gene is listed for this step.
* Alternative to steps 8-9: 2,3-Diketo-5-methylthiopentyl-1-phosphate <=> 1,2-Dihydroxy-5-(methylthio)pent-1-en-3-one. 2,3-Diketo-5-methylthiopentyl-1-phosphate + H2O <=> 1,2-Dihydroxy-5-(methylthio)pent-1-en-3-one + Orthophosphate (R07395, EC 3.1.3.77). Catalysed by enolase-phosphatase E1: DAPPUDRAFT_301270, DAPPUDRAFT_68011.
10) 1,2-Dihydroxy-5-(methylthio)pent-1-en-3-one <=> 4-Methylthio-2-oxobutanoic acid. 1,2-Dihydroxy-5-(methylthio)pent-1-en-3-one + Oxygen <=> 4-Methylthio-2-oxobutanoic acid + Formate (R07364, EC 1.13.11.54). Catalysed by 1,2-dihydroxy-3-keto-5-methylthiopentene dioxygenase: DAPPUDRAFT_301694.
11) 4-Methylthio-2-oxobutanoic acid <=> L-Methionine. 4-Methylthio-2-oxobutanoic acid + L-Glutamate <=> L-Methionine + 2-Oxoglutarate (R07396, EC 2.6.1.5). Catalysed by tyrosine aminotransferase: DAPPUDRAFT_306563.

## Reaction sequence 64 (genes listed for only part of it)
1) L-Glutamate <=> L-Glutamyl-tRNA(Glu). tRNA(Glu) + L-Glutamate + ATP <=> L-Glutamyl-tRNA(Glu) + Diphosphate + AMP (R05578, EC 6.1.1.17). Catalysed by glutamyl-tRNA synthetase: DAPPUDRAFT_308493; bifunctional glutamyl/prolyl-tRNA synthetase: DAPPUDRAFT_227683.
2) L-Glutamyl-tRNA(Glu) <=> (S)-4-Amino-5-oxopentanoate. Reaction R04109. No gene is listed for this step.
3) (S)-4-Amino-5-oxopentanoate <=> 5-Aminolevulinate. Reaction R02272. No gene is listed for this step.
4) 5-Aminolevulinate <=> Porphobilinogen. 2 5-Aminolevulinate <=> Porphobilinogen + 2 H2O (R00036, EC 4.2.1.24). Catalysed by porphobilinogen synthase: DAPPUDRAFT_108708.
5) Porphobilinogen <=> Hydroxymethylbilane. Reaction R00084. No gene is listed for this step.
6) Hydroxymethylbilane <=> Uroporphyrinogen III. Hydroxymethylbilane <=> Uroporphyrinogen III + H2O (R03165, EC 4.2.1.75). Catalysed by uroporphyrinogen-III synthase: DAPPUDRAFT_44826.
7) Uroporphyrinogen III <=> Coproporphyrinogen III. Uroporphyrinogen III <=> Coproporphyrinogen III + 4 CO2 (R03197, EC 4.1.1.37). Catalysed by uroporphyrinogen decarboxylase: DAPPUDRAFT_299574.
8) Coproporphyrinogen III <=> Protoporphyrinogen IX. Coproporphyrinogen III + Oxygen <=> Protoporphyrinogen IX + 2 CO2 + 2 H2O (R03220, EC 1.3.3.3). Catalysed by coproporphyrinogen III oxidase: DAPPUDRAFT_111417.
9) Protoporphyrinogen IX <=> Protoporphyrin. Protoporphyrinogen IX + 3 Oxygen <=> Protoporphyrin + 3 Hydrogen peroxide (R03222, EC 1.3.3.4). Catalysed by protoporphyrinogen/coproporphyrinogen III oxidase: DAPPUDRAFT_50949.
10) Protoporphyrin <=> Heme. Protoporphyrin + Fe2+ <=> Heme + 2 H+ (R00310, EC 4.98.1.1). Catalysed by protoporphyrin/coproporphyrin ferrochelatase: DAPPUDRAFT_128379.

## Reaction sequence 65 (genes listed for only part of it)
1) L-Tryptophan <=> L-Formylkynurenine. L-Tryptophan + Oxygen <=> L-Formylkynurenine (R00678, EC 1.13.11.11). Catalysed by tryptophan 2,3-dioxygenase: DAPPUDRAFT_47624.
2) L-Formylkynurenine <=> L-Kynurenine. L-Formylkynurenine + H2O <=> Formate + L-Kynurenine (R01959, EC 3.5.1.9). Catalysed by arylformamidase: DAPPUDRAFT_315847.
3) L-Kynurenine <=> 3-Hydroxy-L-kynurenine. L-Kynurenine + Oxygen + NADPH + H+ <=> 3-Hydroxy-L-kynurenine + NADP+ + H2O (R01960, EC 1.14.13.9). Catalysed by kynurenine 3-monooxygenase: DAPPUDRAFT_56817.
4) 3-Hydroxy-L-kynurenine <=> 3-Hydroxyanthranilate. 3-Hydroxy-L-kynurenine + H2O <=> 3-Hydroxyanthranilate + L-Alanine (R02668, EC 3.7.1.3). Catalysed by kynureninase: DAPPUDRAFT_310889.
5) 3-Hydroxyanthranilate <=> 2-Amino-3-carboxymuconate semialdehyde. 3-Hydroxyanthranilate + Oxygen <=> 2-Amino-3-carboxymuconate semialdehyde (R02665, EC 1.13.11.6). Catalysed by 3-hydroxyanthranilate 3,4-dioxygenase: DAPPUDRAFT_302443.
6) 2-Amino-3-carboxymuconate semialdehyde <=> Quinolinate. Quinolinate + H2O <=> 2-Amino-3-carboxymuconate semialdehyde (R04293). Non-enzymatic.
7) Quinolinate <=> Nicotinate D-ribonucleotide. Reaction R03348. No gene is listed for this step.
8) Nicotinate D-ribonucleotide <=> Deamino-NAD+. ATP + Nicotinate D-ribonucleotide <=> Diphosphate + Deamino-NAD+ (R03005, EC 2.7.7.1, 2.7.7.18). Catalysed by nicotinamide mononucleotide adenylyltransferase: DAPPUDRAFT_334129, DAPPUDRAFT_66176, DAPPUDRAFT_66468.
9) Deamino-NAD+ <=> NAD+. ATP + Deamino-NAD+ + L-Glutamine + H2O <=> AMP + Diphosphate + NAD+ + L-Glutamate (R00257, EC 6.3.5.1). Catalysed by NAD+ synthase (glutamine-hydrolysing): DAPPUDRAFT_196799.

## Reaction sequence 66
1) L-Glutamine <=> Carbamoyl phosphate. 2 ATP + L-Glutamine + HCO3- + H2O <=> 2 ADP + Orthophosphate + L-Glutamate + Carbamoyl phosphate (R00575, EC 6.3.5.5). Catalysed by carbamoyl-phosphate synthase / aspartate carbamoyltransferase / dihydroorotase: DAPPUDRAFT_187511.
2) Carbamoyl phosphate <=> N-Carbamoyl-L-aspartate. Carbamoyl phosphate + L-Aspartate <=> Orthophosphate + N-Carbamoyl-L-aspartate (R01397, EC 2.1.3.2). Catalysed by carbamoyl-phosphate synthase / aspartate carbamoyltransferase / dihydroorotase: DAPPUDRAFT_187511.
3) N-Carbamoyl-L-aspartate <=> (S)-Dihydroorotate. (S)-Dihydroorotate + H2O <=> N-Carbamoyl-L-aspartate (R01993, EC 3.5.2.3). Catalysed by carbamoyl-phosphate synthase / aspartate carbamoyltransferase / dihydroorotase: DAPPUDRAFT_187511.
4) (S)-Dihydroorotate <=> Orotate. (S)-Dihydroorotate + Quinone <=> Orotate + Hydroquinone (R01868, EC 1.3.5.2). Catalysed by dihydroorotate dehydrogenase: DAPPUDRAFT_106454.
5) Orotate + 5-Phospho-alpha-D-ribose 1-diphosphate <=> Orotidine 5'-phosphate. Orotidine 5'-phosphate + Diphosphate <=> Orotate + 5-Phospho-alpha-D-ribose 1-diphosphate (R01870, EC 2.4.2.10). Catalysed by uridine monophosphate synthetase: DAPPUDRAFT_305287.
6) Orotidine 5'-phosphate <=> UMP. Orotidine 5'-phosphate <=> UMP + CO2 (R00965, EC 4.1.1.23). Catalysed by uridine monophosphate synthetase: DAPPUDRAFT_305287.

## Reaction sequence 67 (genes listed for only part of it)
1) Propanoyl-CoA <=> Propenoyl-CoA. Electron-transferring flavoprotein + Propanoyl-CoA <=> Reduced electron-transferring flavoprotein + Propenoyl-CoA (R04432, EC 1.3.8.1). Catalysed by butyryl-CoA dehydrogenase: DAPPUDRAFT_304439. Alternatively: Propanoyl-CoA + Oxygen <=> Propenoyl-CoA + Hydrogen peroxide (R12356, EC 1.3.3.6). Catalysed by acyl-CoA oxidase: DAPPUDRAFT_188577, DAPPUDRAFT_190107, DAPPUDRAFT_300149.
2) Propenoyl-CoA <=> 3-Hydroxypropionyl-CoA. 3-Hydroxypropionyl-CoA <=> Propenoyl-CoA + H2O (R03045, EC 4.2.1.17). Catalysed by enoyl-CoA hydratase: DAPPUDRAFT_322268; enoyl-CoA hydratase / long-chain 3-hydroxyacyl-CoA dehydrogenase: DAPPUDRAFT_302417.
3) 3-Hydroxypropionyl-CoA <=> 3-Hydroxypropanoate. 3-Hydroxypropanoate + CoA <=> 3-Hydroxypropionyl-CoA + H2O (R03158, EC 3.1.2.4). Catalysed by 3-hydroxyisobutyryl-CoA hydrolase: DAPPUDRAFT_46163.
4) 3-Hydroxypropanoate <=> 3-Oxopropanoate. Reaction R01608. No gene is listed for this step.
5) 3-Oxopropanoate <=> Acetyl-CoA. 3-Oxopropanoate + CoA + NAD+ <=> Acetyl-CoA + CO2 + NADH + H+ (R00705, EC 1.2.1.18, 1.2.1.27). Catalysed by malonate-semialdehyde dehydrogenase (acetylating) / methylmalonate-semialdehyde dehydrogenase: DAPPUDRAFT_303718. Alternatively: 3-Oxopropanoate + CoA + NADP+ <=> Acetyl-CoA + CO2 + NADPH + H+ (R00706, EC 1.2.1.18). Catalysed by malonate-semialdehyde dehydrogenase (acetylating) / methylmalonate-semialdehyde dehydrogenase: DAPPUDRAFT_303718.

## Reaction sequence 68 (genes listed for only part of it)
1) Acetyl-CoA <=> Acetoacetyl-CoA. Reaction R00238 (DAPPUDRAFT_228205, DAPPUDRAFT_305699, DAPPUDRAFT_58917, DAPPUDRAFT_50689), as in step 28 of reaction sequence 1.
2) Acetoacetyl-CoA + Acetyl-CoA <=> (S)-3-Hydroxy-3-methylglutaryl-CoA. (S)-3-Hydroxy-3-methylglutaryl-CoA + CoA <=> Acetyl-CoA + H2O + Acetoacetyl-CoA (R01978, EC 2.3.3.10). Catalysed by hydroxymethylglutaryl-CoA synthase: DAPPUDRAFT_304262, DAPPUDRAFT_304264, DAPPUDRAFT_319632.
3) (S)-3-Hydroxy-3-methylglutaryl-CoA <=> (R)-Mevalonate. (R)-Mevalonate + CoA + 2 NADP+ <=> (S)-3-Hydroxy-3-methylglutaryl-CoA + 2 NADPH + 2 H+ (R02082, EC 1.1.1.34). Catalysed by hydroxymethylglutaryl-CoA reductase (NADPH): Hmgcr (DAPPUDRAFT_346929).
4) (R)-Mevalonate <=> (R)-5-Phosphomevalonate. Reaction R02245. No gene is listed for this step.
5) (R)-5-Phosphomevalonate <=> (R)-5-Diphosphomevalonate. ATP + (R)-5-Phosphomevalonate <=> ADP + (R)-5-Diphosphomevalonate (R03245, EC 2.7.4.2). Catalysed by phosphomevalonate kinase: DAPPUDRAFT_215326.
6) (R)-5-Diphosphomevalonate <=> Isopentenyl diphosphate. ATP + (R)-5-Diphosphomevalonate <=> ADP + Orthophosphate + Isopentenyl diphosphate + CO2 (R01121, EC 4.1.1.33). Catalysed by diphosphomevalonate decarboxylase: DAPPUDRAFT_301631.
7) Isopentenyl diphosphate <=> Dimethylallyl diphosphate (R01123, EC 5.3.3.2). Catalysed by isopentenyl-diphosphate Delta-isomerase: DAPPUDRAFT_45860.

## Reaction sequence 69 (genes listed for only part of it)
1) (25S)-3alpha,7alpha,12alpha-Trihydroxy-5beta-cholestan-26-oyl-CoA <=> (24E)-3alpha,7alpha,12alpha-Trihydroxy-5beta-cholest-24-enoyl-CoA. Reaction R08735. No gene is listed for this step.
2) (24E)-3alpha,7alpha,12alpha-Trihydroxy-5beta-cholest-24-enoyl-CoA <=> (24R,25R)-3alpha,7alpha,12alpha,24-Tetrahydroxy-5beta-cholestanoyl-CoA. (24R,25R)-3alpha,7alpha,12alpha,24-Tetrahydroxy-5beta-cholestanoyl-CoA <=> (24E)-3alpha,7alpha,12alpha-Trihydroxy-5beta-cholest-24-enoyl-CoA + H2O (R04813, EC 4.2.1.107). Catalysed by (3R)-3-hydroxyacyl-CoA dehydrogenase / 3a,7a,12a-trihydroxy-5b-cholest-24-enoyl-CoA hydratase / enoyl-CoA hydratase 2: DAPPUDRAFT_332860.
3) (24R,25R)-3alpha,7alpha,12alpha,24-Tetrahydroxy-5beta-cholestanoyl-CoA <=> 3alpha,7alpha,12alpha-Trihydroxy-5beta-24-oxocholestanoyl-CoA. (24R,25R)-3alpha,7alpha,12alpha,24-Tetrahydroxy-5beta-cholestanoyl-CoA + NAD+ <=> 3alpha,7alpha,12alpha-Trihydroxy-5beta-24-oxocholestanoyl-CoA + NADH + H+ (R04812, EC 1.1.1.-). Catalysed by (3R)-3-hydroxyacyl-CoA dehydrogenase / 3a,7a,12a-trihydroxy-5b-cholest-24-enoyl-CoA hydratase / enoyl-CoA hydratase 2: DAPPUDRAFT_332860.
4) 3alpha,7alpha,12alpha-Trihydroxy-5beta-24-oxocholestanoyl-CoA <=> Choloyl-CoA. Propanoyl-CoA + Choloyl-CoA <=> CoA + 3alpha,7alpha,12alpha-Trihydroxy-5beta-24-oxocholestanoyl-CoA (R03719, EC 2.3.1.176). Catalysed by sterol carrier protein 2: DAPPUDRAFT_221682.
5) New starting compound: (25S)-3alpha,7alpha-Dihydroxy-5beta-cholestanoyl-CoA <=> (24E)-3alpha,7alpha-Dihydroxy-5beta-cholest-24-enoyl-CoA. Reaction R08740. No gene is listed for this step.
6) (24E)-3alpha,7alpha-Dihydroxy-5beta-cholest-24-enoyl-CoA <=> (24R,25R)-3alpha,7alpha,24-Trihydroxy-5beta-cholestanoyl-CoA. (24E)-3alpha,7alpha-Dihydroxy-5beta-cholest-24-enoyl-CoA + H2O <=> (24R,25R)-3alpha,7alpha,24-Trihydroxy-5beta-cholestanoyl-CoA (R04809, EC 4.2.1.107). Catalysed by (3R)-3-hydroxyacyl-CoA dehydrogenase / 3a,7a,12a-trihydroxy-5b-cholest-24-enoyl-CoA hydratase / enoyl-CoA hydratase 2: DAPPUDRAFT_332860.
7) (24R,25R)-3alpha,7alpha,24-Trihydroxy-5beta-cholestanoyl-CoA <=> 3alpha,7alpha-Dihydroxy-5beta-24-oxocholestanoyl-CoA. (24R,25R)-3alpha,7alpha,24-Trihydroxy-5beta-cholestanoyl-CoA + NAD+ <=> 3alpha,7alpha-Dihydroxy-5beta-24-oxocholestanoyl-CoA + NADH + H+ (R04810, EC 1.1.1.-). Catalysed by (3R)-3-hydroxyacyl-CoA dehydrogenase / 3a,7a,12a-trihydroxy-5b-cholest-24-enoyl-CoA hydratase / enoyl-CoA hydratase 2: DAPPUDRAFT_332860.
8) 3alpha,7alpha-Dihydroxy-5beta-24-oxocholestanoyl-CoA <=> Chenodeoxycholoyl-CoA. Propanoyl-CoA + Chenodeoxycholoyl-CoA <=> CoA + 3alpha,7alpha-Dihydroxy-5beta-24-oxocholestanoyl-CoA (R04811, EC 2.3.1.176). Catalysed by sterol carrier protein 2: DAPPUDRAFT_221682.

## Reaction sequence 70 (genes listed for only part of it)
1) Heparan sulfate <=> (GlcA)2 (GlcN)1 (GlcNAc)1 (LIdoA)1 (S)4. Reaction R07811. No gene is listed for this step.
2) (GlcA)2 (GlcN)1 (GlcNAc)1 (LIdoA)1 (S)4 <=> (GlcA)2 (GlcN)1 (GlcNAc)1 (LIdoA)1 (S)3. Reaction R07812. No gene is listed for this step.
3) (GlcA)2 (GlcN)1 (GlcNAc)1 (LIdoA)1 (S)3 <=> (GlcA)2 (GlcN)1 (GlcNAc)1 (S)3. Reaction R07813. No gene is listed for this step.
4) (GlcA)2 (GlcN)1 (GlcNAc)1 (S)3 <=> (GlcA)2 (GlcN)1 (GlcNAc)1 (S)2. G13036 + H2O <=> G13037 + Sulfate (R07814, EC 3.10.1.1). Catalysed by N-sulfoglucosamine sulfohydrolase: DAPPUDRAFT_327208.
5) (GlcA)2 (GlcN)1 (GlcNAc)1 (S)2 <=> (GlcA)2 (GlcNAc)2 (S)2. Acetyl-CoA + G13037 <=> CoA + G13038 (R07815, EC 2.3.1.78). Catalysed by heparan-alpha-glucosaminide N-acetyltransferase: DAPPUDRAFT_129175, DAPPUDRAFT_309035.
6) (GlcA)2 (GlcNAc)2 (S)2 <=> (GlcA)2 (GlcNAc)1 (S)2. G13038 + H2O <=> G13039 + N-Acetyl-D-glucosamine (R07816, EC 3.2.1.50). Catalysed by alpha-N-acetylglucosaminidase: DAPPUDRAFT_301977.
7) (GlcA)2 (GlcNAc)1 (S)2 <=> (GlcA)2 (GlcNAc)1 (S)1. Reaction R07817. No gene is listed for this step.
8) (GlcA)2 (GlcNAc)1 (S)1 <=> (GlcA)1 (GlcNAc)1 (S)1. G13040 + H2O <=> G09660 + D-Glucuronate (R07818, EC 3.2.1.31). Catalysed by beta-glucuronidase: DAPPUDRAFT_108006, DAPPUDRAFT_306840.
9) (GlcA)1 (GlcNAc)1 (S)1 <=> (GlcA)1 (GlcNAc)1. G09660 + H2O <=> G02632 + Sulfate (R07819, EC 3.1.6.14). Catalysed by N-acetylglucosamine-6-sulfatase: DAPPUDRAFT_50373.

## Reaction sequence 71 (genes listed for only part of it)
1) L-Glutamyl-tRNA(Glu) <=> (S)-4-Amino-5-oxopentanoate. Reaction R04109. No gene is listed for this step.
2) (S)-4-Amino-5-oxopentanoate <=> 5-Aminolevulinate. Reaction R02272. No gene is listed for this step.
3) 5-Aminolevulinate <=> Porphobilinogen. Reaction R00036 (DAPPUDRAFT_108708), as in step 4 of reaction sequence 64.
4) Porphobilinogen <=> Hydroxymethylbilane. Reaction R00084. No gene is listed for this step.
5) Hydroxymethylbilane <=> Uroporphyrinogen III. Reaction R03165 (DAPPUDRAFT_44826), as in step 6 of reaction sequence 64.
6) Uroporphyrinogen III <=> Coproporphyrinogen III. Reaction R03197 (DAPPUDRAFT_299574), as in step 7 of reaction sequence 64.
7) Coproporphyrinogen III <=> Coproporphyrin III. Coproporphyrinogen III + 3 Oxygen <=> Coproporphyrin III + 3 Hydrogen peroxide (R04178, EC 1.3.3.15). Catalysed by protoporphyrinogen/coproporphyrinogen III oxidase: DAPPUDRAFT_50949.
8) Coproporphyrin III <=> Fe-coproporphyrin III. Fe-coproporphyrin III + 2 H+ <=> Coproporphyrin III + Fe2+ (R11329, EC 4.99.1.9). Catalysed by protoporphyrin/coproporphyrin ferrochelatase: DAPPUDRAFT_128379.
9) Fe-coproporphyrin III <=> Heme. Reaction R11522. No gene is listed for this step.

The pathway described above: Metabolic pathways - Daphnia pulex (common water flea)
KEGG pathway dpx01100
